Anaplerotic Reactions in an organism or community that the file does not name
Subsystem of SRR9206302.asm1 (Gibbons-Lab/2021_microbiome_course_data), a genome-scale metabolic model of an organism or community that the file does not name. It holds 5 reactions and 5 genes.
The model file names no subsystems; reactions are grouped by the subsystem or pathway that their identifiers have in BiGG, VMH, KEGG or MetaCyc, so a group may be only a fragment of its pathway.

1. Malic enzyme (NAD), EC 1.1.1.38, 1.1.1.39
   L-Malate + NAD+ => CO2 + NADH + Pyruvate  (cytosol)
   Genes: k141_61_89

2. Malic enzyme (NADP), EC 1.1.1.40
   L-Malate + NADP+ => CO2 + NADPH + Pyruvate  (cytosol)
   Genes: k141_61_89

3. Inorganic diphosphatase, EC 3.6.1.1
   H2O + Diphosphate => H+ + 2 Phosphate  (cytosol)
   Genes: k141_17_63 or k141_44_46 or k141_53_166

4. Inorganic triphosphatase, EC 3.6.1.25
   H2O + Inorganic triphosphate => H+ + Phosphate + Diphosphate  (cytosol)
   Genes: k141_53_166

5. Phosphoenolpyruvate carboxykinase, EC 4.1.1.49
   ATP + Oxaloacetate => ADP + CO2 + Phosphoenolpyruvate  (cytosol)
   Genes: k141_74_190

Genes: k141_61_89, k141_17_63, k141_44_46, k141_53_166, k141_74_190